L-leucine degradation I in an organism or community that the file does not name
Subsystem of 376_genome (pavan-kumar-s/community_modelling), a genome-scale metabolic model of an organism or community that the file does not name. It holds 7 reactions and 11 genes.

1. L-Leucine:2-oxoglutarate aminotransferase (rxn00806_c0), EC 2.6.1.6, 2.6.1.42
   2-Oxoglutarate + L-Leucine <-> L-Glutamate + 4MOP  (cytosol)
   Genes: NODE_1_1523756_1524940 or NODE_10_176533_175523
   KEGG R01090; MetaNetX MNXR96229

2. L-Valine:2-oxoglutarate aminotransferase (rxn00903_c0), EC 2.6.1.6, 2.6.1.42
   2-Oxoglutarate + L-Valine <-> L-Glutamate + 3-Methyl-2-oxobutanoate  (cytosol)
   Genes: NODE_1_1523756_1524940 or NODE_10_176533_175523
   KEGG R01214; MetaNetX MNXR96230

3. L-Isoleucine:2-oxoglutarate aminotransferase (rxn01575_c0), EC 2.6.1.6, 2.6.1.42
   2-Oxoglutarate + L-Isoleucine <-> L-Glutamate + 3MOP  (cytosol)
   Genes: NODE_1_1523756_1524940 or NODE_10_176533_175523
   KEGG R02199; MetaNetX MNXR96228

4. (S)-3-methyl-2-oxopentanoate:NAD+ 2-oxidoreductase (CoA-methylbutanoylating) (rxn02269_c0), EC 1.2.1.25
   NAD + CoA + 3MOP -> CO2 + NADH + 2-Methylbutyryl-CoA  (cytosol)
   Genes: (NODE_1_513539_514882 or NODE_2_69784_68444) and NODE_2_67581_66223 and NODE_2_66155_64140
   MetaNetX MNXR102174

5. 3-methyl-2-oxobutanoate:NAD+ oxidoreductase (CoA-mehtylpropanoylating) (rxn00899_c0), EC 1.2.1.25
   NAD + CoA + 3-Methyl-2-oxobutanoate -> CO2 + NADH + Isobutyryl-CoA  (cytosol)
   Genes: (NODE_1_513539_514882 or NODE_2_69784_68444) and NODE_2_67581_66223 and NODE_2_66155_64140
   KEGG R01210; MetaNetX MNXR102173

6. 4-methyl-2-oxopentanoate:NAD+ oxidoreductase (CoA-mehtylpropanoylating) (rxn01207_c0), EC 1.2.1.25
   NAD + CoA + 4MOP -> CO2 + NADH + Isovaleryl-CoA  (cytosol)
   Genes: (NODE_1_513539_514882 or NODE_2_69784_68444) and NODE_2_67581_66223 and NODE_2_66155_64140
   KEGG R01651; MetaNetX MNXR102172

7. 3-Methylcrotonoyl-CoA:carbon-dioxide ligase (ADP-forming) (rxn02889_c0), EC 6.4.1.4
   ATP + H2CO3 + Dimethylacryloyl-CoA -> H+ + ADP + Phosphate + 3-Methylglutaconyl-CoA  (cytosol)
   Genes: (NODE_5_250984_249434 or NODE_6_107474_109015 or NODE_7_17840_19375) and (NODE_6_109112_110578 or NODE_7_15776_17287)
   KEGG R04138; MetaNetX MNXR101411